# Cardiolipin Biosynthesis CL(a-13:0/i-18:0/i-15:0/i-13:0)[rac] (SMP0460591)

Organism: Homo sapiens
Category: Metabolite Pathway / Metabolic

## Description
Cardiolipin (CL) is an important component of the inner mitochondrial membrane where it constitutes about 20% of the total lipid composition. It is essential for the optimal function of numerous enzymes that are involved in mitochondrial energy metabolism (Wikipedia). Cardiolipin biosynthesis occurs mainly in the mitochondria, but there also exists an alternative synthesis route for CDP-diacylglycerol that takes place in the endoplasmic reticulum. This second route may supplement this pathway. All membrane-localized enzymes are coloured dark green in the image. First, dihydroxyacetone phosphate (or glycerone phosphate) from glycolysis is used by the cytosolic enzyme glycerol-3-phosphate dehydrogenase [NAD(+)] to synthesize sn-glycerol 3-phosphate. Second, the mitochondrial outer membrane enzyme glycerol-3-phosphate acyltransferase esterifies an acyl-group to the sn-1 position of sn-glycerol 3-phosphate to form 1-acyl-sn-glycerol 3-phosphate (lysophosphatidic acid or LPA). Third, the enzyme 1-acyl-sn-glycerol-3-phosphate acyltransferase converts LPA into phosphatidic acid (PA or 1,2-diacyl-sn-glycerol 3-phosphate) by esterifying an acyl-group to the sn-2 position of the glycerol backbone. PA is then transferred to the inner mitochondrial membrane to continue cardiolipin synthesis. Fourth, magnesium-dependent phosphatidate cytidylyltransferase catalyzes the conversion of PA into CDP-diacylglycerol. Fifth, CDP-diacylglycerol--glycerol-3-phosphate 3-phosphatidyltransferase synthesizes phosphatidylglycerophosphate (PGP). Sixth, phosphatidylglycerophosphatase and protein-tyrosine phosphatase dephosphorylates PGP to form phosphatidylglycerol (PG). Last, cardiolipin synthase catalyzes the synthesis of cardiolipin by transferring a phosphatidyl group from a second CDP-diacylglycerol to PG. It requires a divalent metal cation cofactor.

## Reactions among these elements
1. Dihydroxyacetone phosphate + NADH => Glycerol 3-phosphate + NAD; catalysed by Glycerol-3-phosphate dehydrogenase [NAD(+)], cytoplasmic (GPD1)
2. Anteisotridecanoyl-CoA + Glycerol 3-phosphate => Coenzyme A + LysoPA(a-13:0/0:0); catalysed by Glycerol-3-phosphate acyltransferase (GPAM)
3. LysoPA(a-13:0/0:0) + Isooctadecanoyl-CoA => PA(a-13:0/i-18:0) + Coenzyme A; catalysed by 1-Acyl-sn-glycerol-3-phosphate acyltransferase epsilon (AGPAT5)
4. Cytidine triphosphate + PA(a-13:0/i-18:0) => Pyrophosphate + CDP-DG(a-13:0/i-18:0); catalysed by Phosphatidate cytidylyltransferase 2 (CDS2)
5. CDP-DG(a-13:0/i-18:0) + Glycerol 3-phosphate => PGP(a-13:0/i-18:0) + Cytidine monophosphate; catalysed by CDP-diacylglycerol--glycerol-3-phosphate 3-phosphatidyltransferase, mitochondrial (PGS1)

## Proteins
Glycerol-3-phosphate dehydrogenase [NAD(+)], cytoplasmic (GPD1, P21695); 1-Acyl-sn-glycerol-3-phosphate acyltransferase epsilon (AGPAT5, Q9NUQ2); Phosphatidate cytidylyltransferase 2 (CDS2, O95674); CDP-diacylglycerol--glycerol-3-phosphate 3-phosphatidyltransferase, mitochondrial (PGS1, Q32NB8); Phosphatidylglycerophosphatase and protein-tyrosine phosphatase 1 (PTPMT1, Q8WUK0); Cardiolipin synthase (CRLS1, Q9UJA2); Glycerol-3-phosphate acyltransferase

## Genes in the diagram
GPAM

## Metabolites
Anteisotridecanoyl-CoA; CDP-DG(a-13:0/i-18:0); CDP-DG(i-15:0/i-13:0); Coenzyme A; Cytidine monophosphate; Cytidine triphosphate; Dihydroxyacetone phosphate; Glycerol 3-phosphate; Hydrogen Ion; Isooctadecanoyl-CoA; LysoPA(a-13:0/0:0); NAD; NADH; PA(a-13:0/i-18:0); PG(16:0/16:0); PGP(a-13:0/i-18:0); Phosphate; Pyrophosphate; Water

## References
PMID 16678169, PMID 21173190, PMID 22409430, PMID 16460752, PMID 24549054, PMID 7772607, PMID 14702039, PMID 17974005